Folate biosynthesis in Pantoea ananatis LMG 20103
Subsystem of KBase model GCF_000025405.2, a genome-scale metabolic model of Pantoea ananatis LMG 20103. It holds 13 reactions and 10 genes.
The model file names no subsystems; reactions are grouped by the subsystem or pathway that their identifiers have in BiGG, VMH, KEGG or MetaCyc, so a group may be only a fragment of its pathway.

1. chorismate:L-glutamine aminotransferase, EC 2.6.1.85
   L-Glutamine + Chorismate <-> L-Glutamate + ADC  (cytosol)
   Genes: PANA_RS18560 or PANA_RS10520 or PANA_RS10875
   KEGG R01716

2. 7,8-dihydropteroate:L-glutamate ligase (ADP-forming), EC 6.3.2.12, 6.3.2.17
   ATP + L-Glutamate + Dihydropteroate -> ADP + Phosphate + H+ + Dihydrofolate  (cytosol)
   Genes: PANA_RS13515
   KEGG R02237

3. Tetrahydrofolate:L-glutamate gamma-ligase (ADP-forming), EC 6.3.2.17
   ATP + L-Glutamate + Tetrahydrofolate -> ADP + Phosphate + H+ + THF-L-glutamate  (cytosol)
   Genes: PANA_RS13515
   KEGG R00942

4. 4-amino-4-deoxychorismate pyruvate-lyase, EC 4.1.3.38
   ADC -> Pyruvate + H+ + ABEE  (cytosol)
   Genes: PANA_RS07600
   KEGG R05553

5. 2-amino-4-hydroxy-6-hydroxymethyl-7,8-dihydropteridine-diphosphate:4-aminobenzoate 2-amino-4-hydroxydihydropteridine-6-methenyltransferase, EC 2.5.1.15
   ABEE + 2-Amino-4-hydroxy-6-hydroxymethyl-7-8-dihydropteridinediphosphate -> PPi + H+ + Dihydropteroate  (cytosol)
   Genes: PANA_RS02350
   KEGG R03067

6. 2-amino-4-hydroxy-6-hydroxymethyl-7,8-dihydropteridine:4-aminobenzoate 2-amino-4-hydroxydihydropteridine-6-methenyltransferase, EC 2.5.1.15
   ABEE + 6-hydroxymethyl dihydropterin <-> H2O + Dihydropteroate  (cytosol)
   Genes: PANA_RS02350
   KEGG R03066

7. GTP 8,9-hydrolase, EC 3.5.4.16
   H2O + GTP -> Formamidopyrimidine nucleoside triphosphate  (cytosol)
   Genes: PANA_RS12900
   KEGG R00428

8. formamidopyrimidine nucleoside triphosphate amidohydrolase, EC 3.5.4.16
   H2O + Formamidopyrimidine nucleoside triphosphate <-> Formate + H+ + 2,5-Diaminopyrimidine nucleoside triphosphate  (cytosol)
   Genes: PANA_RS12900
   KEGG R05046

9. 2,5-Diaminopyrimidine nucleoside triphosphate mutase, EC 3.5.4.16
   2,5-Diaminopyrimidine nucleoside triphosphate <-> 2,5-Diamino-6-(5'-triphosphoryl-3',4'-trihydroxy-2'-oxopentyl)- amino-4-oxopyrimidine  (cytosol)
   Genes: PANA_RS12900
   KEGG R05048

10. 2-Amino-4-hydroxy-6-(erythro-1,2,3-trihydroxypropyl) dihydropteridine triphosphate hydrolase, EC 3.5.4.16
   2,5-Diamino-6-(5'-triphosphoryl-3',4'-trihydroxy-2'-oxopentyl)- amino-4-oxopyrimidine -> H2O + 7,8-Dihydroneopterin 3'-triphosphate  (cytosol)
   Genes: PANA_RS12900
   KEGG R04639

11. 2-Amino-4-hydroxy-6-(erythro-1,2,3-trihydroxypropyl) dihydropteridine triphosphate phosphohydrolase (alkaline optimum), EC 3.1.3.1
   3 H2O + 7,8-Dihydroneopterin 3'-triphosphate -> 3 Phosphate + 3 H+ + Dihydroneopterin  (cytosol)
   Genes: PANA_RS09710
   KEGG R04620

12. 2-amino-4-hydroxy-6-(D-erythro-1,2,3-trihydroxypropyl)-7,8-dihydropteridine glycolaldehyde-lyase, EC 4.1.2.25
   Dihydroneopterin <-> Glycolaldehyde + 6-hydroxymethyl dihydropterin  (cytosol)
   Genes: PANA_RS17180
   KEGG R03504

13. ATP:2-amino-4-hydroxy-6-hydroxymethyl-7,8-dihydropteridine 6'-pyrophosphotransferase, EC 2.7.6.3
   ATP + 6-hydroxymethyl dihydropterin <-> AMP + H+ + 2-Amino-4-hydroxy-6-hydroxymethyl-7-8-dihydropteridinediphosphate  (cytosol)
   Genes: PANA_RS03950
   KEGG R03503